One subsystem of 291644.0 (lanl/friendlyNets), a genome-scale metabolic model of Bacteroides salyersiae: 15 reactions and 23 genes.
The model file names no subsystems; reactions are grouped by the subsystem or pathway that their identifiers have in BiGG, VMH, KEGG or MetaCyc, so a group may be only a fragment of its pathway.

reaction | equation | compartment | EC | gene rule | PMID
acetyl-CoA:L-serine O-acetyltransferase | Acetyl-CoA + L-Serine => CoA + O-Acetyl-L-serine | cytosol | 2.3.1.30 | epsC or WP_224203458.1 or WP_005924918.1 or WP_005931000.1 | -
O3-acetyl-L-serine:hydrogen-sulfide 2-amino-2-carboxyethyltransferase | H2S + O-Acetyl-L-serine => Acetate + L-Cysteine | cytosol | 2.5.1.47, 2.5.1.65 | WP_264380481.1 or WP_224203577.1 | -
L-Cysteine:2-oxoglutarate aminotransferase | 2-Oxoglutarate + L-Cysteine <=> Mercaptopyruvate + L-Glutamate | cytosol | 2.6.1.1, 2.6.1.3 | RB604_RS05050 or WP_264379675.1 or WP_264379552.1 or WP_264380542.1 or WP_264379607.1 | -
O-Succinyl-L-homoserine succinate-lyase (adding cysteine) | L-Cysteine + O-Succinyl-L-homoserine <=> (2R)-2-azaniumyl-4-{[(2R)-2-azaniumyl-2-carboxylatoethyl]sulfanyl}butanoate + Succinate + H+ | cytosol | 2.5.1.48, 4.2.99.9 | WP_264379943.1 or RB604_RS20345 | -
Methylthioadenosine methylthioribohydrolase | 5-Methylthioadenosine + H2O <=> Adenine + 5-Methylthio-D-ribose | cytosol | 3.2.2.16, 3.2.2.9 | WP_264379731.1 and WP_264379731.1 | -
S-Adenosyl-L-homocysteine homocysteinylribohydrolase | S-Adenosyl-homocysteine + H2O <=> S-Ribosylhomocysteine + Adenine | cytosol | 3.2.2.9 | WP_264379731.1 | -
O-acetyl-L-homoserine:hydrogen sulfide S-(3-amino-3-carboxypropyl)transferase | H2S + O-Acetyl-L-homoserine => Acetate + Homocysteine | cytosol | 2.5.1.49, 4.2.99.10 | WP_264379943.1 or RB604_RS20345 | -
5-Methyltetrahydrofolate:L-homocysteine S-methyltransferase | Homocysteine + 5-Methyltetrahydrofolate <=> L-Methionine + Tetrahydrofolate | cytosol | 2.1.1.13 | WP_264380618.1 or WP_264379828.1 or WP_148359700.1 | -
ATP:L-methionine S-adenosyltransferase | L-Methionine + H2O + ATP => S-Adenosyl-L-methionine + Phosphate + PPi + H+ | cytosol | 2.5.1.6 | WP_005927898.1 | -
L-methionine:oxidized-thioredoxin S-oxidoreductase | H2O + L-Methionine + trdox <=> L-Methionine S-oxide + trdrd | cytosol | 1.8.4.13, 1.8.4.14 | msrC or WP_264379739.1 | -
O-acetyl-L-homoserine acetate-lyase (L-homocysteine forming) | O-Acetyl-L-homoserine + H2S2O3 + trdrd => Acetate + H+ + Sulfite + Homocysteine + trdox | cytosol | - | WP_264379943.1 or RB604_RS20345 | -
S-Adenosyl-L-homocysteine hydrolase | H2O + S-Adenosyl-homocysteine <=> Homocysteine + Adenosine | cytosol | 3.3.1.1 | WP_005928473.1 | -
Succinyl-CoA:L-homoserine O-succinyltransferase | Succinyl-CoA + L-Homoserine => CoA + O-Succinyl-L-homoserine | cytosol | 2.3.1.46 | metA | -
O4-succinyl-L-homoserine:hydrogen sulfide S-(3-amino-3-carboxypropyl)transferase | O-Succinyl-L-homoserine + H2S => Succinate + Homocysteine | cytosol | 2.5.1.-, 2.5.1.48 | WP_264379943.1 or RB604_RS20345 | -
3-Sulfino-L-alanine 4-carboxy-lyase | 3-Sulfinoalanine + H+ <=> Sulfur dioxide + L-Alanine | cytosol | 4.1.1.12 | aspD | -

Subsystem: Cysteine and methionine metabolism